SRR9219960.asm1 (Gibbons-Lab/2021_microbiome_course_data): Nicotinate and nicotinamide metabolism
Organism: an organism or community that the file does not name
3 reactions and 3 genes.
The model file names no subsystems; reactions are grouped by the subsystem or pathway that their identifiers have in BiGG, VMH, KEGG or MetaCyc, so a group may be only a fragment of its pathway.

1. L-aspartate oxidase (ASPO2), EC 1.4.1.21
   L-Aspartate + NAD+ → 2 H+ + Iminoaspartate + NADH  (cytosol)
   Genes: k141_156_38 or k141_156_39

2. L-aspartate oxidase (ASPO2y), EC 1.4.1.21
   L-Aspartate + NADP+ → 2 H+ + Iminoaspartate + NADPH  (cytosol)
   Genes: k141_156_38

3. NAPRTase (rev) (NAPRT), EC 2.4.2.11
   H+ + Nicotinate + 5-Phospho-alpha-D-ribose 1-diphosphate ⇌ Nicotinate D-ribonucleotide + Diphosphate  (cytosol)
   Genes: k141_41_9

Genes: k141_156_38, k141_156_39, k141_41_9